# Lipopolysaccharide biosynthesis - Enterobacter hormaechei subsp. hoffmannii ECR091
KEGG pathway eclc00540
Organism: Enterobacter hormaechei subsp. hoffmannii ECR091 (Prokaryotes > Bacteria > Enterobacteria > Enterobacter)
The steps and any description are KEGG's general ones. This genome's genes are matched to them by orthology.
Class: Metabolism > Glycan biosynthesis and metabolism

Lipopolysaccharide (LPS) is the major component of the outer membrane of Gram-negative bacteria consisting of three domains: a hydrophobic anchor called lipid A, a non-repeating core oligosaccharide (OS) and a repetitive glycan polymer called O-antigen or O-polysaccharide (O-PS). The enzymes for the biosynthesis of lipid A are well conserved among Gram-negative bacterial species. The core OS connecting lipid A with O-antigen is divided into inner and outer parts. Five core types, K-12 and R1-R4, are identified in Escherichia coli, with the common inner part composed of Kdo (ketodeoxyoctulosonic acid) and Hep (heptose) residues and the outer part made of various sugar residues. O-antigen is the most variable part used for serotyping of pathogenic Escherichia coli, where about 170 types are known. All three domains are involved in toxicity, pathogenicity, antimicrobial resistance and other activities.

KDO2-lipid A biosynthesis, Raetz pathway, LpxL-LpxM type (module M00060, complete in this genome):
Step 1: UDP-N-acetyl-alpha-D-glucosamine => UDP-3-O-(3-hydroxytetradecanoyl)-N-acetylglucosamine. (3R)-3-Hydroxytetradecanoyl-[acyl-carrier protein] + UDP-N-acetyl-alpha-D-glucosamine <=> Acyl-carrier protein + UDP-3-O-(3-hydroxytetradecanoyl)-N-acetylglucosamine (R04567, EC 2.3.1.129). Catalysed by UDP-N-acetylglucosamine acyltransferase: ECR091_04090.
Step 2: UDP-3-O-(3-hydroxytetradecanoyl)-N-acetylglucosamine => UDP-3-O-(3-hydroxytetradecanoyl)-D-glucosamine. UDP-3-O-(3-hydroxytetradecanoyl)-N-acetylglucosamine + H2O <=> UDP-3-O-(3-hydroxytetradecanoyl)-D-glucosamine + Acetate (R04587, EC 3.5.1.108). Catalysed by UDP-3-O-[3-hydroxymyristoyl] N-acetylglucosamine deacetylase: lpxC (ECR091_03675).
Step 3: UDP-3-O-(3-hydroxytetradecanoyl)-D-glucosamine => UDP-2,3-bis(3-hydroxytetradecanoyl)glucosamine. UDP-3-O-(3-hydroxytetradecanoyl)-D-glucosamine + (3R)-3-Hydroxytetradecanoyl-[acyl-carrier protein] <=> UDP-2,3-bis(3-hydroxytetradecanoyl)glucosamine + Acyl-carrier protein (R04550, EC 2.3.1.191). Catalysed by UDP-3-O-[3-hydroxymyristoyl] glucosamine N-acyltransferase: lpxD (ECR091_04080).
Step 4: UDP-2,3-bis(3-hydroxytetradecanoyl)glucosamine => Lipid X. UDP-2,3-bis(3-hydroxytetradecanoyl)glucosamine + H2O <=> UMP + Lipid X (R04549, EC 3.6.1.54). Catalysed by UDP-2,3-diacylglucosamine hydrolase: ECR091_05350.
Step 5: UDP-2,3-bis(3-hydroxytetradecanoyl)glucosamine + Lipid X => Lipid A disaccharide. UDP-2,3-bis(3-hydroxytetradecanoyl)glucosamine + Lipid X <=> UDP + Lipid A disaccharide (R04606, EC 2.4.1.182). Catalysed by lipid-A-disaccharide synthase: lpxB (ECR091_04095).
Step 6: Lipid A disaccharide => 2,3,2'3'-Tetrakis(3-hydroxytetradecanoyl)-D-glucosaminyl-1,6-beta-D-glucosamine 1,4'-bisphosphate. ATP + Lipid A disaccharide <=> ADP + 2,3,2'3'-Tetrakis(3-hydroxytetradecanoyl)-D-glucosaminyl-1,6-beta-D-glucosamine 1,4'-bisphosphate (R04657, EC 2.7.1.130). Catalysed by tetraacyldisaccharide 4'-kinase: lpxK (ECR091_07490).
Step 7: 2,3,2'3'-Tetrakis(3-hydroxytetradecanoyl)-D-glucosaminyl-1,6-beta-D-glucosamine 1,4'-bisphosphate => 3-Deoxy-D-manno-octulosonyl-lipid IV(A). 2,3,2'3'-Tetrakis(3-hydroxytetradecanoyl)-D-glucosaminyl-1,6-beta-D-glucosamine 1,4'-bisphosphate + CMP-3-deoxy-D-manno-octulosonate <=> 3-Deoxy-D-manno-octulosonyl-lipid IV(A) + CMP (R04658, EC 2.4.99.12). Catalysed by 3-deoxy-D-manno-octulosonic-acid transferase: ECR091_00835.
Step 8: 3-Deoxy-D-manno-octulosonyl-lipid IV(A) => KDO2-lipid IVA. 3-Deoxy-D-manno-octulosonyl-lipid IV(A) + CMP-3-deoxy-D-manno-octulosonate <=> KDO2-lipid IVA + CMP (R05074, EC 2.4.99.13). Catalysed by 3-deoxy-D-manno-octulosonic-acid transferase: ECR091_00835.
Step 9: KDO2-lipid IVA => Lauroyl-KDO2-lipid IV(A). Reaction R05146. No gene is listed for this step.
Step 10: Lauroyl-KDO2-lipid IV(A) => KDO2-lipid A. Reaction R05075. No gene is listed for this step.

Further reactions:
  1-Dephospho-KDO2-lipid A => 1-PEtN-KDO2-lipid A. Phosphatidylethanolamine + 1-Dephospho-KDO2-lipid A <=> Diacylglycerol + 1-PEtN-KDO2-lipid A (R12202, EC 2.7.8.43). Catalysed by lipid A ethanolaminephosphotransferase: ECR091_09355.
  KDO2-lipid A => KDO2-lipid A 1-diphosphate. di-trans,poly-cis-Undecaprenyl diphosphate + KDO2-lipid A <=> di-trans,poly-cis-Undecaprenyl phosphate + KDO2-lipid A 1-diphosphate (R11186, EC 2.7.4.29). Catalysed by Kdo2-lipid A phosphotransferase: ECR091_14645.
  KDO2-lipid A => PEtN-KDO2-lipid A. Phosphatidylethanolamine + KDO2-lipid A <=> 1,2-Diacyl-sn-glycerol + PEtN-KDO2-lipid A (R11204, EC 2.7.8.42). Catalysed by KDO II ethanolaminephosphotransferase: ECR091_01320.
  KDO2-lipid A => KDO2-lipid A 1-(2-aminoethyl diphosphate). Phosphatidylethanolamine + KDO2-lipid A <=> Diacylglycerol + KDO2-lipid A 1-(2-aminoethyl diphosphate) (R11555, EC 2.7.8.43). Catalysed by lipid A ethanolaminephosphotransferase: ECR091_09355.
  KDO2-lipid A 1-(2-aminoethyl diphosphate) => KDO2-lipid A 1,4'-bis(2-aminoethyl diphosphate). Phosphatidylethanolamine + KDO2-lipid A 1-(2-aminoethyl diphosphate) <=> Diacylglycerol + KDO2-lipid A 1,4'-bis(2-aminoethyl diphosphate) (R11557, EC 2.7.8.43). Catalysed by lipid A ethanolaminephosphotransferase: ECR091_09355.
  3-Deoxy-D-manno-octulosonyl-lipid IV(A) + CMP-3-deoxy-D-manno-octulosonate <=> Di[3-deoxy-D-manno-octulosonyl]-lipid IV(A) + CMP (R06285, EC 2.4.99.13). Catalysed by 3-deoxy-D-manno-octulosonic-acid transferase: ECR091_00835.

Other genes on the map:
  ECR091_08025: lipid
  ECR091_11060: lipid
  ECR091_12915: lipid
  pagP (ECR091_06010): phospholipid:lipid
  ECR091_13820: lipid
  ECR091_15270: lipid
  ECR091_00880: ADP-heptose--LPS heptosyltransferase [K02841; EC 2.4.99.23]
  ECR091_00885: ADP-heptose--LPS heptosyltransferase [K02843; EC 2.4.99.24]
  ECR091_00855: glycosyl transferase family 9 [K02849; EC 2.4.99.25]
  ECR091_00840: glycosyl transferase [K19354; EC 2.4.1.-]
  ECR091_00850: glycosyl transferase family 1 [K02844; EC 2.4.1.-]
  ECR091_00865: ligase [K02847; EC 2.4.99.26]

Modules complete in this genome:
  KDO2-lipid A biosynthesis, Raetz pathway, LpxL-LpxM type (M00060)
